L-valine biosynthesis in Gemmata massiliana
Subsystem of Gemmata_massiliana (AuReMe/HoloInteract), a genome-scale metabolic model of Gemmata massiliana. It holds 4 reactions and 6 genes.

1. biosynthetic-type acetolactate synthase large subunit (ACETOLACTSYN-RXN)
   H+ + 2 pyruvate → (S)-2-acetolactate + CO2  (cytosol)
   Genes: (SOIL9_RS36505) or (SOIL9_RS39525) or (SOIL9_RS03750)

2. ketol-acid reductoisomerase (ACETOLACTREDUCTOISOM-RXN)
   (S)-2-acetolactate + NADPH + H+ → (2R)-2,3-dihydroxy-3-methylbutanoate + NADP+  (cytosol)
   Genes: SOIL9_RS21065

3. dihydroxy-acid dehydratase (DIHYDROXYISOVALDEHYDRAT-RXN)
   (2R)-2,3-dihydroxy-3-methylbutanoate → 3-methyl-2-oxobutanoate + H2O  (cytosol)
   Genes: SOIL9_RS18495

4. branched-chain amino acid aminotransferase (BRANCHED-CHAINAMINOTRANSFERVAL-RXN)
   L-valine + 2-oxoglutarate ⇌ L-glutamate + 3-methyl-2-oxobutanoate  (cytosol)
   Genes: SOIL9_RS01055

Genes: SOIL9_RS21065, SOIL9_RS36505, SOIL9_RS39525, SOIL9_RS03750, SOIL9_RS01055, SOIL9_RS18495